AGORA2 Campylobacter coli 132 6: Galactose metabolism
Organism: Campylobacter coli 132 6
4 reactions and 7 genes.

1. 2-dehydro-3-deoxy-6-phosphogalactonate aldolase, EC 4.1.2.21
   2-Dehydro-3-deoxy-D-galactonate 6-phosphate ⇌ Glyceraldehyde 3-phosphate + Pyruvate  (cytosol)
   Genes: CCO5_RS06885 or dba [WP_002779270.1] or FOC43_RS05680 [WP_002780678.1]

2. UTP-Glucose-1-Phosphate Uridylyltransferase, EC 2.7.7.9
   D-Glucose 1-phosphate + H+ + UTP ⇌ Diphosphate + UDPglucose  (cytosol)
   Genes: galU [WP_002779506.1] or CCO5_RS03795

3. UDPglucose 4-Epimerase, EC 5.1.3.2
   UDPglucose ⇌ UDP-D-galactose(2-)  (cytosol)
   Genes: CCO5_RS07710

4. 1,4-Lactone hydroxyacylhydrolase
   1,4-Lactone + H2O ⇌ 4-Hydroxyacid + H+  (cytosol)
   Genes: pth [WP_002778160.1]